SRR9220673.asm1 (Gibbons-Lab/2021_microbiome_course_data), a genome-scale metabolic model of an organism or community that the file does not name: subsystems with one or two reactions
The model file names no subsystems; reactions are grouped by the subsystem or pathway that their identifiers have in BiGG, VMH, KEGG or MetaCyc, so a group may be only a fragment of its pathway.

1. 1,3-propanediol dehydrogenase
   H+ + L-Lactaldehyde + NADPH ⇌ 1,3-Propanediol + NADP+  (cytosol)
   Genes: k141_270_19
2. Manose epimerase
   D-Mannose ⇌ D-Glucose  (cytosol)
   Genes: k141_113_28
Subsystem: Alternate Carbon

1. Aldehyde dehydrogenase  4 hydroxyphenylacetaldehyde  NAD, EC 1.2.1.53
   4-Hydroxyphenylacetaldehyde + H2O + NAD+ ⇌ 4-Hydroxyphenylacetate + 2 H+ + NADH  (cytosol)
   Genes: k141_153_130
Subsystem: Aromatic Acid Breakdown

1. Alpha-N-arabinofuranosidase
   Alpha-L-Arabinan (3 subunits) + 2 H2O → 3 L-Arabinose  (extracellular space)
   Genes: k141_322_15
2. Arabinose reductase, EC 1.1.1.2, 1.1.1.21
   L-Arabinose + H+ + NADPH → L Arabinitol + NADP+  (cytosol)
   Genes: k141_366_66
Subsystem: Pentose and glucuronate interconversions

1. Phosphoacetylglucosamine mutase, EC 5.4.2.3
   N-Acetyl-D-glucosamine 6-phosphate ⇌ N-Acetyl-D-glucosamine 1-phosphate  (cytosol)
   Genes: k141_158_10
Subsystem: Aminosugars metabolism

1. Acetoin dehydrogenase
   R Acetoin + CoA + NAD+ → Acetaldehyde + Acetyl-CoA + H+ + NADH  (cytosol)
   Genes: k141_186_23
Subsystem: Alternate Carbon, Butanediol Metabolism

1. MNXR85327, EC 3.5.1.90
   Adenosyl cobinamide + H2O ⇌ Adenosyl-cobyric acid + 1-Aminopropan-2-ol  (cytosol)
Subsystem: Vitamins & Cofactor Biosynthesis

1. 2 aminoethylphosphonate pyruvate transaminase, EC 2.6.1.37
   2-Aminoethylphosphonate + Pyruvate → Phosphonoacetaldehyde + L-Alanine + H+  (cytosol)
   Genes: k141_239_129
2. Phosphonoacetaldehyde hydrolase, EC 3.11.1.1
   Phosphonoacetaldehyde + H2O → Acetaldehyde + Phosphate  (cytosol)
   Genes: k141_239_129
Subsystem: aminophosphonate metabolism

1. O-aceytlhomoserine thiol lyase
   O Acetyl L homoserine + Hydrogen sulfide → Acetate + L-Homocysteine + H+  (cytosol)
   Genes: k141_158_2
Subsystem: Amino acid metabolism: Cysteine and Methionine metabolism

1. Phosphoribosylaminoimidazole carboxylase, EC 4.1.1.21
   5-amino-1-(5-phospho-D-ribosyl)imidazole + CO2 ⇌ 5-amino-1-(5-phospho-D-ribosyl)imidazole-4-carboxylate + H+  (cytosol)
   Genes: k141_133_6
Subsystem: IMP Biosynthesis

1. ALDR
   D Arabinose + H+ + NADPH → Arabl D c + NADP+  (cytosol)
2. AL4D
   Arabl D c + NAD+ → H+ + NADH + D-Xylulose  (cytosol)
   Genes: k141_216_17
Subsystem: Arabinogalactan biosynthesis

1. Branched-chain-amino-acid transaminase
   (S)-3-Methyl-2-oxopentanoate + L-Glutamate ⇌ 2-Oxoglutarate + L-Isoleucine  (cytosol)
   Genes: k141_135_16
2. D-alanine transaminase, EC 2.6.1.21
   2-Oxoglutarate + D-Alanine ⇌ D-Glutamate + Pyruvate  (cytosol)
   Genes: k141_153_93
Subsystem: Stickland Reaction

1. Alcohol dehydrogenase  glycerol  NADP, EC 1.1.1.2, 1.1.1.21, 1.1.1.372, 1.1.1.72
   D-Glyceraldehyde + H+ + NADPH ⇌ Glycerol + NADP+  (cytosol)
   Genes: k141_275_14 or k141_366_66 or k141_407_20 or k141_68_66
2. D-Glyceraldehyde dehydrogenase, EC 1.2.1.3
   D-Glyceraldehyde + H2O + NAD+ → (R)-Glycerate + 2 H+ + NADH  (cytosol)
   Genes: k141_153_130
Subsystem: Glycerolipid metabolism

1. Acetamidase, EC 3.5.1.4
   Acetamide + H2O → Acetate + Ammonium  (cytosol)
   Genes: k141_26_16
Subsystem: Alanine, aspartate and glutamate metabolism

1. AMMQLT8_2
   2-Demethylmenaquinol 8 + S-Adenosyl-L-methionine → S-Adenosyl-L-homocysteine + 3 H+ + Menaquinone 8  (cytosol)
2. R05611
   All-trans-Heptaprenyl diphosphate + Isopentenyl diphosphate → All-trans-Octaprenyl diphosphate + Diphosphate  (cytosol)
Subsystem: Ubiquinone and other terpenoid-quinone biosynthesis

1. Nalpha-(beta-alanyl)-L-histidine hydrolase IR
   L-Carnosine + H2O → Beta-Alanine + L-Histidine  (cytosol)
   Genes: k141_393_7 or k141_70_5
2. B alanine pyruvate aminotransferase, EC 2.6.1.18
   Beta-Alanine + Pyruvate ⇌ L-Alanine + Malonate semialdehyde  (cytosol)
   Genes: k141_123_1
Subsystem: beta-Alanine metabolism

1. ATP:pantetheine-4'-phosphate adenylyltransferase, EC 2.7.7.3
   ATP + H+ + Pantetheine 4'-phosphate → Dephospho-CoA + Diphosphate  (cytosol)
   Genes: k141_393_10
Subsystem: Cofactor and Prosthetic Group Biosynthesis, Pantothenate and CoA Biosynthesis

1. Beta Alaninamide amidohydrolase
   Beta Alaninamide + H2O → Beta-Alanine + Ammonium  (cytosol)
   Genes: k141_26_16
Subsystem: Alternate Carbon and Nitrogen source, Dipeptide Metabolism

1. Beta glucosidase  periplasmic
   Cellobiose + H2O → 2 D-Glucose  (periplasm)
   Genes: k141_270_25
Subsystem: Cell Envelope Biosynthesis, Cellulose Metabolism

1. Catalase, EC 1.11.1.21, 1.11.1.6
   2 Hydrogen peroxide → 2 H2O + O2  (cytosol)
   Genes: k141_239_9
Subsystem: ROS Detoxification

1. Cellobiose phosphorylase, EC 2.4.1.20
   Cellobiose + Phosphate ⇌ D-Glucose 1-phosphate + D-Glucose  (cytosol)
   Genes: k141_158_20
Subsystem: Cellulose Metabolism

1. Choline dehydrogenase  FAD dependent, EC 1.1.99.1
   Choline + FAD → Betaine aldehyde + FADH2  (cytosol)
   Genes: k141_407_20
Subsystem: Other function

1. MNXR26399
   Carbon monoxide + 2 Oxidized ferredoxin + H2O ⇌ CO2 + 2 Reduced ferredoxin + 2 H+  (cytosol)
   Genes: k141_2_35 and k141_98_4
Subsystem: Carbon metabolism

1. DABA aminotransferase
   L-2,4-Diaminobutanoate + 2-Oxoglutarate + H+ ⇌ L-Aspartate 4-semialdehyde + L-Glutamate  (cytosol)
   Genes: k141_123_1
Subsystem: Alternate Carbon and Nitrogen source, Ectoine Metabolism

1. Dihydoorotic acid dehydrogenase, EC 1.3.1.14
   NADH + Orotate + H+ → (S)-Dihydroorotate + NAD+  (cytosol)
   Genes: k141_133_12
Subsystem: Pyrimidine Biosynthesis

1. Fatty acid  CoA ligase  tetradecanoate
   ATP + CoA + Tetradecanoate (n-C14:0) → AMP + Diphosphate + Tetradecanoyl-CoA (n-C14:0CoA)  (cytosol)
   Genes: k141_141_38
2. R hydroxy acyl CoA thioesterase  C40
   (R)-3-Hydroxybutyryl-CoA + H2O → (R)-3-Hydroxybutanoate + CoA + H+  (cytosol)
Subsystem: Fatty Acid Degradation

1. Formate dehydrogenase, EC 1.2.1.2
   Formate + NAD+ → CO2 + NADH  (cytosol)
   Genes: k141_160_20 or k141_160_26 or k141_186_57 or (k141_160_19 and k141_160_20) or (k141_160_20 and k141_160_26)
Subsystem: Methane metabolism

1. Formate Dehydrogenase (menaquinone-8) (periplasm) 2 protons, EC 1.2.2.1
   Formate [periplasm] + 3 H+ [cytosol] + Menaquinone 8 [cytosol] → CO2 [periplasm] + 2 H+ [periplasm] + Menaquinol 8 [cytosol]
   Genes: k141_160_20
Subsystem: Energy Metabolism

1. FMN dependent monooxygenase  hexanesulfonate
   Flavin mononucleotide reduced C17H21N4O9P + Hexanesulfonate + O2 → FMN C17H19N4O9P + H2O + H+ + Hexanal + Sulfite  (cytosol)
2. FMN dependent monooxygenase  taurine
   Flavin mononucleotide reduced C17H21N4O9P + O2 + Taurine → Aminoacetaldehyde C2H5NO + FMN C17H19N4O9P + H2O + H+ + Sulfite  (cytosol)
Subsystem: Phosphate and sulfur

1. FGFT_1
   N1-(5-Phospho-D-ribosyl)glycinamide + H2O + 5,10-Methenyltetrahydrofolate → N2-Formyl-N1-(5-phospho-D-ribosyl)glycinamide + 2 H+ + 5,6,7,8-Tetrahydrofolate  (cytosol)
   Genes: k141_133_4
2. MRF
   Reduced ferredoxin + 3 H+ + 5,10-Methylenetetrahydrofolate → 5-Methyltetrahydrofolate + Oxidized ferredoxin  (cytosol)
   Genes: k141_408_34
Subsystem: One carbon pool by folate

1. Farnesyltranstransferase, EC 2.5.1.29
   Farnesyl diphosphate + Isopentenyl diphosphate → Geranylgeranyl diphosphate + Diphosphate  (cytosol)
   Genes: k141_239_111 or k141_37_2
Subsystem: Cholesterol metabolism

1. Glucan hydrolysis by beta-1,4- and beta-1,3 glucosidase
   Beta-1,3/1,4-glucan (Barley, n=4, Glc beta1->3,4 Glc) + 3 H2O → 4 D-Glucose  (cytosol)
   Genes: k141_270_25 or k141_99_6
2. Glucan hydrolysis by beta-1,4- and beta-1,3 glucosidase
   Beta-1,3/1,4-glucan (Barley, n=6, Glc beta1->3,4 Glc) + 5 H2O → 6 D-Glucose  (cytosol)
   Genes: k141_270_25 or k141_99_6
Subsystem: Glucan Metabolism

1. Bidirectional [NiFe] Hydrogenase, EC 1.12.1.3, 1.12.1.5
   H+ + NADPH ⇌ Hydrogen + NADP+  (cytosol)
   Genes: k141_160_20 and k141_80_2
Subsystem: Hydrogen production

1. Hydroxylamine reductase, EC 1.7.1.10, 1.7.99.1
   2 H+ + Hydroxylamine + NADH ⇌ H2O + NAD+ + Ammonium  (cytosol)
   Genes: k141_21_5
2. NAR_syn_2
   Reduced ferredoxin + 2 H+ + Nitrate → Oxidized ferredoxin + H2O + Nitrite  (cytosol)
   Genes: k141_160_20
Subsystem: Nitrite metabolism

1. Trans-hexaprenyltranstransferase, EC 2.5.1.-
   All trans Hexaprenyl diphosphate + Isopentenyl diphosphate → All-trans-Heptaprenyl diphosphate + Diphosphate  (cytosol)
   Genes: k141_239_111
Subsystem: Teichoic acid biosynthesis

1. 3-Mercaptopyruvate:Cyanide Sulfurtransferase
   Mercaptopyruvate + Sulfite → Pyruvate + Thiosulfate  (cytosol)
Subsystem: Sulfite metabolism

1. Isocitrate dehydrogenase (NAD), EC 1.1.1.286, 1.1.1.41
   Isocitrate + NAD+ ⇌ 2-Oxoglutarate + CO2 + NADH  (cytosol)
   Genes: k141_128_10
Subsystem: Citrate cycle (TCA cycle)

1. Indole transport out via proton antiport  cytosolexternal
   H+ [periplasm] + Indole [cytosol] → H+ [cytosol] + Indole [extracellular space]
   Genes: k141_328_4
2. Phenylethanol extrusiont via ABC system
   ATP [cytosol] + H2O [cytosol] + Phenylethyl alcohol [cytosol] → ADP [cytosol] + H+ [cytosol] + Phenylethyl alcohol [extracellular space] + Phosphate [cytosol]
   Genes: k141_12_3
Subsystem: Transport, solvent extrusion

1. B-ketoacyl synthetase (n-C14:0), EC 2.3.1.41
   Acetyl-CoA + 17 H+ + 6 Malonyl CoA + 12 NADPH → 6 CO2 + 7 CoA + 5 H2O + 12 NADP+ + Tetradecanoate (n-C14:0)  (cytosol)
   Genes: (k141_239_30 and k141_239_31 and k141_239_32) or (k141_239_30 and k141_239_31 and k141_239_32 and k141_239_34)
Subsystem: Lipids

1. B-ketoacyl synthetase (palmitate, n-C16:0), EC 2.3.1.41, 2.3.1.85
   Acetyl-CoA + 20 H+ + 7 Malonyl CoA + 14 NADPH → 7 CO2 + 8 CoA + 6 H2O + Hexadecanoate (n-C16:0) + 14 NADP+  (cytosol)
   Genes: k141_239_32 or (k141_239_30 and k141_239_31 and k141_239_32) or (k141_239_30 and k141_239_31 and k141_239_32 and k141_239_34)
Subsystem: Fatty acid elongation

1. Laminaribiase
   H2O + Laminaribiose → 2 D-Glucose  (cytosol)
   Genes: k141_270_25 or k141_99_6
Subsystem: Laminarine Metabolism

1. Lysine racemase, EC 5.1.1.5, 5.1.1.9
   L-Lysine ⇌ D-Lysine  (cytosol)
   Genes: k141_366_96
Subsystem: Lysine metabolism

1. MCBTS3
   ATP + (R)-3-Hydroxybutanoate + 2 L-Lysine + 2 NADP+ + 3.5 O2 + Octanoyl-CoA (n-C8:0CoA) + Salicylate + L-Serine → ADP + Carboxymycobactin T (R=8 carbon, final carbon is carboxyl group) + CO2 + CoA + 5 H2O + 2 H+ + 2 NADPH + Phosphate  (cytosol)
   Genes: k141_48_31 and k141_49_31
Subsystem: Membrane Metabolism

1. Mehler reaction, EC 1.6.3.2
   H+ + NADPH + 0.5 O2 → H2O + NADP+  (cytosol)
   Genes: k141_268_44
Subsystem: Photosynthesis

1. 2-C-methyl-D-erythritol 4-phosphate cytidylyltransferase
   2-C-methyl-D-erythritol 4-phosphate + CTP + H+ → 4-(cytidine 5'-diphospho)-2-C-methyl-D-erythritol + Diphosphate  (cytosol)
   Genes: k141_377_3
Subsystem: Cofactor and Prosthetic Group Biosynthesis, Terpenoid backbone biosynthesis

1. Methylmalonate-semialdehyde dehydrogenase (malonic semialdehyde), EC 1.2.1.18, 1.2.1.27
   CoA + Malonate semialdehyde + NAD+ → Acetyl-CoA + CO2 + NADH  (cytosol)
   Genes: k141_148_12
Subsystem: Inositol Metabolism

1. Mannitol dehydrogenase (fructose), EC 1.1.1.11, 1.1.1.67
   D-Mannitol + NAD+ → D-Fructose + H+ + NADH  (cytosol)
   Genes: k141_148_13
2. Mannitol dehydrogenase, EC 1.1.1.255
   D-Mannitol + NAD+ ⇌ H+ + D-Mannose + NADH  (cytosol)
   Genes: k141_148_13
Subsystem: Mannitol Metabolism

1. 5, 10 methylenetetrahydrofolate reductase NADPH, EC 1.5.1.20
   2 H+ + 5,10-Methylenetetrahydrofolate + NADPH → 5-Methyltetrahydrofolate + NADP+  (cytosol)
   Genes: k141_408_34
Subsystem: Cofactor biosynthesis: Folate biosynthesis

1. Nitrite transport, extracellular
   Nitrite [cytosol] ⇌ Nitrite [extracellular space]
   Genes: k141_417_7
2. Cation Diffusion Facilitator (Cdf) Tcdb:2.A.4.2.3
   Zinc [extracellular space] → Zinc [cytosol]
   Genes: k141_153_74 or k141_161_2 or k141_303_6 or k141_408_5
Subsystem: Channel-type facilitator

1. Ammomnium proton dissociation
   H+ + Ammonia ⇌ Ammonium  (cytosol)
   Genes: none (spontaneous)
Subsystem: Other

1. Nucleoside-triphosphatase (ATP), EC 3.6.1.15, 3.6.1.3, 3.6.1.5, 3.6.1.8, 3.6.3.1, 3.6.3.10, 3.6.3.11, 3.6.3.12, 3.6.3.14, 3.6.3.15, 3.6.3.16, 3.6.3.17, 3.6.3.18, 3.6.3.19, 3.6.3.2, 3.6.3.20, 3.6.3.21, 3.6.3.22, 3.6.3.23, 3.6.3.24, 3.6.3.25, 3.6.3.26, 3.6.3.27, 3.6.3.28, 3.6.3.29, 3.6.3.3, 3.6.3.30, 3.6.3.31, 3.6.3.32, 3.6.3.33, 3.6.3.34, 3.6.3.35, 3.6.3.36, 3.6.3.37, 3.6.3.38, 3.6.3.39, 3.6.3.4, 3.6.3.40, 3.6.3.41, 3.6.3.42, 3.6.3.43, 3.6.3.44, 3.6.3.46, 3.6.3.47, 3.6.3.48, 3.6.3.49, 3.6.3.5, 3.6.3.50, 3.6.3.51, 3.6.3.52, 3.6.3.53, 3.6.3.54, 3.6.3.6, 3.6.3.7, 3.6.3.8, 3.6.3.9, 3.6.4.1, 3.6.4.10, 3.6.4.11, 3.6.4.12, 3.6.4.13, 3.6.4.2, 3.6.4.3, 3.6.4.4, 3.6.4.5, 3.6.4.6, 3.6.4.7, 3.6.4.8, 3.6.4.9
   ATP + H2O → ADP + H+ + Phosphate  (cytosol)
   Genes: k141_122_15 or k141_143_27 or k141_228_7
2. ATP maintenance requirement, EC 3.6.1.15, 3.6.1.3, 3.6.1.5
   ATP + H2O → ADP + H+ + Phosphate  (cytosol)
Subsystem: Biomass and maintenance functions

1. Ornithine transport via ABC system, EC 3.6.3.21
   ATP [cytosol] + H2O [cytosol] + Ornithine [extracellular space] → ADP [cytosol] + H+ [cytosol] + Ornithine [cytosol] + Phosphate [cytosol]
   Genes: k141_111_1
Subsystem: ORN transport

1. Pantoate---beta-alanine ligase, EC 6.3.2.1
   Beta-Alanine + ATP + (R)-Pantoate → AMP + H+ + (R)-Pantothenate + Diphosphate  (cytosol)
   Genes: k141_49_48
Subsystem: Pantothenate and CoA biosynthesis

1. PC2DHG
   Dihydrosirohydrochlorin + NADP+ → H+ + NADPH + Sirohydrochlorin  (cytosol)
   Genes: k141_153_69
Subsystem: Porphyrin and chlorophyll metabolism

1. Pyridoxamine-pyruvic transaminase
   Pyridoxamine + Pyruvate ⇌ L-Alanine + Pyridoxal  (cytosol)
2. Pyridoxine:NADP+ 4-oxidoreductase, EC 1.1.1.65
   H+ + NADPH + Pyridoxal → NADP+ + Pyridoxine  (cytosol)
   Genes: k141_275_14
Subsystem: Vitamin B6 metabolism

1. Phenethylamine pqq  oxidoreductase  deaminating
   H2O + Phenethylamine + Pyrroloquinoline-quinone → Ammonium + Phenylacetaldehyde + Reduced pyrroloquinoline-quinone  (periplasm)
Subsystem: Aromatic Compounds Degradation, Phenylacetyl CoA Catabolom

1. PHHL2
   Phosphonoacetaldehyde + H2O + H+ + NAD+ → NADH + Phosphonoacetate  (cytosol)
   Genes: k141_153_130
2. PHHL
   H2O + Phosphonoacetate ⇌ Acetate + 3 H+ + Phosphate  (cytosol)
Subsystem: Phosphonate and phosphate metabolism

1. Propionyl-CoA carboxylase, EC 6.4.1.3
   ATP + Bicarbonate + Propanoyl-CoA → ADP + H+ + (S)-Methylmalonyl-CoA + Phosphate  (cytosol)
   Genes: k141_186_16 or (k141_186_16 and k141_209_11)
Subsystem: Propanoate metabolism

1. Polyphosphate utilization  GDP dependent
   47 GDP + Polyphosphate 50 → 47 GTP + Inorganic triphosphate  (cytosol)
   Genes: k141_409_28
2. Polyphosphate kinase  PolyP synthesis
   47 ATP + Inorganic triphosphate ⇌ 47 ADP + Polyphosphate 50  (cytosol)
   Genes: k141_409_28
Subsystem: Inorganic polyphosphates metabolism

1. 4'-Phosphopantothenate:L-cysteine ligase, EC 6.3.2.5
   D-4'-Phosphopantothenate + ATP + L-Cysteine → N-((R)-4-Phosphopantothenoyl)-L-cysteine + AMP + H+ + Diphosphate  (cytosol)
   Genes: k141_153_33
Subsystem: CoA Biosynthesis

1. Prolyl 4-hydroxylase, EC 1.14.11.2
   2-Oxoglutarate + O2 + L-Proline → Trans 4 Hydroxy L proline + CO2 + Succinate  (cytosol)
Subsystem: Amino acid metabolism: Proline and Arginine metabolism

1. Pseudouridylate synthase
   Alpha-D-Ribose 5-phosphate + Uracil → H2O + Pseudouridine 5 phosphate  (cytosol)
   Genes: k141_153_35 or k141_212_3
Subsystem: Translation

1. Raffinose hydrolyzing enzyme, EC 3.2.1.26
   H2O + Raffinose → D-Fructose + Melibiose  (cytosol)
   Genes: k141_113_6 or k141_242_33
Subsystem: Raffinose Metabolism

1. Raffinose hydrolase, EC 3.2.1.26
   H2O + Raffinose → D-Fructose + Melibiose  (periplasm)
   Genes: k141_113_6
Subsystem: Alternate Carbon source

1. THZSN
   L-Cysteine + 1-deoxy-D-xylulose + L-Tyrosine → 4-Hydroxy-benzyl alcohol + 4-Methyl-5-(2-hydroxyethyl)-thiazole + CO2 + H2O + 2 H+ + Ammonium + Pyruvate  (cytosol)
   Genes: k141_277_12
Subsystem: Thiamin Biosynthesis

1. Tryptophan transaminase, EC 2.6.1.27
   2-Oxoglutarate + L-Tryptophan ⇌ L-Glutamate + Indolepyruvate  (cytosol)
   Genes: k141_68_79
Subsystem: Tryptophan metabolism

1. UDP-N-acetyl-D-glucosamine 2-epimerase (Hydrolysis), EC 3.2.1.183, 5.1.3.14, 5.1.3.7
   H2O + UDP-N-acetyl-D-glucosamine ⇌ N-Acetyl-D-mannosamine + H+ + UDP  (cytosol)
   Genes: k141_322_4
2. UDP-N-acetylglucosamine 4-epimerase, EC 5.1.3.2, 5.1.3.7
   UDP-N-acetyl-D-glucosamine ⇌ UDP-N-acetyl-D-galactosamine  (cytosol)
   Genes: k141_26_17
Subsystem: Aminosugar metabolism

1. UAGHD
   H+ + NADH + UDP-N-acetyl-3-O-(1-carboxyvinyl)-D-glucosamine → NAD+ + UDP-N-acetylmuramate  (cytosol)
   Genes: k141_115_50
Subsystem: Amino sugar and nucleotide sugar metabolism

1. UDP-N-acetylglucosamine-N-acetylmuramyl-(pentapeptide)pyrophosphoryl-undecaprenol N-acetylglucosamine transferase, EC 2.4.1.227
   Undecaprenyl-diphospho-N-acetylmuramoyl-L-alanyl-gamma-D-glutamyl-L-lysyl-D-alanyl-D-alanine + UDP-N-acetyl-D-glucosamine → H+ + Undecaprenyl-diphospho-N-acetylmuramoyl-(N-acetylglucosamine)-L-alanyl-gamma-D-glutamyl-L-lysyl-D-alanyl-D-alanine + UDP  (cytosol)
Subsystem: Peptidoglycan Metabolism

1. Urease, EC 3.5.1.5
   H2O + 2 H+ + Urea → CO2 + 2 Ammonium  (cytosol)
   Genes: (k141_242_43 and k141_242_44) or (k141_242_38 and k141_242_39 and k141_242_40) or (k141_242_38 and k141_242_40 and k141_242_44) or (k141_242_38 and k141_242_39 and k141_242_40 and k141_242_44) or (k141_242_39 and k141_242_40 and k141_242_42 and k141_242_43 and k141_242_44)
Subsystem: UREA CYCLE